UMP biosynthesis II in an organism or community that the file does not name
Subsystem of Bacillota_E_sp_3 (MetabioinfomicsLab/Sanguineti_2025_code), a genome-scale metabolic model of an organism or community that the file does not name. It holds 4 reactions and 1 gene.

- S-Dihydroorotate + Ubiquinone-8 => Orotate + Ubiquinol-8 in the cytosol. (S)-dihydroorotate:quinone oxidoreductase (EC 1.3.98.1, 1.3.3.1), encoded by mca_mca_bin_173119_contig_93353_1381_476.
- S-Dihydroorotate + Menaquinone 8 => Orotate + Menaquinol 8 in the cytosol. dihydroorotic acid (menaquinone-8) (EC 1.3.98.1, 1.3.3.1), encoded by mca_mca_bin_173119_contig_93353_1381_476.
- Fumarate + S-Dihydroorotate => Succinate + Orotate in the cytosol. Fumarate dependent DHORD (EC 1.3.98.1, 1.3.3.1), encoded by mca_mca_bin_173119_contig_93353_1381_476.
- O2 + S-Dihydroorotate => H2O2 + Orotate in the cytosol. Dihydroorotate dehydrogenase (EC 1.3.98.1, 1.3.3.1), encoded by mca_mca_bin_173119_contig_93353_1381_476.